Rectum.out.p_ctg.gfa.seq.fa.len.linear.fa.bin.1282 (ParkinsonLab/ChickenGIT_modeling): UDP-alpha-D-glucose biosynthesis I
Organism: an organism or community that the file does not name
5 reactions and 1 gene.
The model file names no subsystems; reactions are grouped by the subsystem or pathway that their identifiers have in BiGG, VMH, KEGG or MetaCyc, so a group may be only a fragment of its pathway.

reaction | equation | compartment | EC | gene rule | PMID
alpha-D-Glucose 1-phosphate 1,6-phosphomutase | Glucose-1-phosphate <=> D-glucose-6-phosphate | cytosol | 5.4.2.2, 2.7.5.1 | Rectum_out_p_ctg_gfa_seq_fa_len_linear_f_305369_306673 | -
D-Ribose 1,5-phosphomutase | Ribose 1-phosphate <=> ribose-5-phosphate | cytosol | 5.4.2.2, 2.7.5.1 | Rectum_out_p_ctg_gfa_seq_fa_len_linear_f_305369_306673 | -
alpha-D-Hexose 1-phosphate 1,6-phosphomutase | alpha-D-Hexose 1-phosphate <=> alpha-D-Hexose 6-phosphate | cytosol | 5.4.2.2, 2.7.5.1 | Rectum_out_p_ctg_gfa_seq_fa_len_linear_f_305369_306673 | -
alpha-D-glucose 1,6-phosphomutase | Glucose-1-phosphate <=> beta-D-Glucose 6-phosphate | cytosol | 5.4.2.2, 2.7.5.1 | Rectum_out_p_ctg_gfa_seq_fa_len_linear_f_305369_306673 | -
D-Ribose 1,5-phosphomutase | Ribose 1-phosphate <=> alpha-D-Ribose 5-phosphate | cytosol | 5.4.2.2, 2.7.5.1 | Rectum_out_p_ctg_gfa_seq_fa_len_linear_f_305369_306673 | -